EMBL GEMs Mycobacterium icosiumassiliensis 8WA6: Reactions with no subsystem
Organism: Mycobacterium icosiumassiliensis 8WA6
21 reactions and 12 genes.

reaction | equation | compartment | EC | gene rule | PMID
CMLDC: 4 carboxymuconolactone decarboxylase | 4-Carboxymuconolactone -> CO2 + H+ + 5-Oxo-4,5-dihydrofuran-2-acetate | cytosol | 4.1.1.44 | WP_067976072.1 | -
ECOAH5_2: 3 hydroxyacyl CoA dehydratase  3 hydroxydodecanoyl CoA | (S)-3-Hydroxydodecanoyl-CoA <-> H2O + Trans Dodec 2 enoyl CoA | cytosol | - | WP_067969506.1 or WP_067976225.1 | -
H2CO3D2: Carboxylic acid dissociation | H+ + Bicarbonate <-> Carbonic acid | cytosol | - | - | -
HACD1_2: 3 hydroxyacyl CoA dehydrogenase  acetoacetyl CoA | Acetoacetyl-CoA + H+ + Nicotinamide adenine dinucleotide - reduced <-> Nicotinamide adenine dinucleotide + S 3 Hydroxybutyryl CoA | cytosol | - | WP_067968018.1 | -
ECOAH1_2: 3 hydroxyacyl CoA dehydratase  3 hydroxybutanoyl CoA | S 3 Hydroxybutyryl CoA <-> Crotonoyl-CoA + H2O | cytosol | - | WP_067969506.1 or WP_067976225.1 | -
HHDDI_1: 2-hydroxyhepta-2,4-diene-1,7-dioate isomerase | 2-Hydroxyhepta-2-4-dienedioate <-> 2-Oxohept-3-ene-1,7-dioate | cytosol | - | - | -
KARA1i: Acetohydroxy acid isomeroreductase | (S)-2-Acetolactate + H+ + Nicotinamide adenine dinucleotide phosphate - reduced -> (R)-2,3-Dihydroxy-3-methylbutanoate + Nicotinamide adenine dinucleotide phosphate | cytosol | 1.1.1.86 | WP_067971296.1 | -
KAT2: 3-ketoacyl-CoA thiolase | 3-Oxohexanoyl-CoA + Coenzyme A -> Acetyl-CoA + Butanoyl-CoA | cytosol | 2.3.1.9 | WP_067968696.1 or WP_067975875.1 | -
KAT3: 3-ketoacyl-CoA thiolase | 3-Oxooctanoyl-CoA + Coenzyme A -> Acetyl-CoA + Hexanoyl-CoA (n-C6:0CoA) | cytosol | 2.3.1.9 | WP_067968696.1 or WP_067975875.1 | -
KAT4: 3-ketoacyl-CoA thiolase | 3-Oxodecanoyl-CoA + Coenzyme A -> Acetyl-CoA + Octanoyl-CoA (n-C8:0CoA) | cytosol | 2.3.1.9 | WP_067968696.1 or WP_067975875.1 | -
KAT5: 3-ketoacyl-CoA thiolase | 3-Oxododecanoyl-CoA + Coenzyme A -> Acetyl-CoA + Decanoyl-CoA (n-C10:0CoA) | cytosol | 2.3.1.9 | WP_067968696.1 or WP_067975875.1 | -
KAT6: 3-ketoacyl-CoA thiolase | 3-Oxotetradecanoyl-CoA + Coenzyme A -> Acetyl-CoA + Dodecanoyl-CoA (n-C12:0CoA) | cytosol | 2.3.1.9 | WP_067968696.1 or WP_067975875.1 | -
KAT7: 3-ketoacyl-CoA thiolase | 3-Oxohexadecanoyl-CoA + Coenzyme A -> Acetyl-CoA + Tetradecanoyl-CoA (n-C14:0CoA) | cytosol | 2.3.1.9 | WP_067968696.1 or WP_067975875.1 | -
MMSAD1_1: Methylmalonate semialdehyde dehydrogenase | Coenzyme A + Nicotinamide adenine dinucleotide + 2R 2 Methyl 3 oxopropanoate -> CO2 + Nicotinamide adenine dinucleotide - reduced + Propanoyl-CoA | cytosol | - | - | -
NCTPPRT: Nicotinate phosphoribosyltransferase | Nicotinate D-ribonucleotide + Diphosphate <-> H+ + Nicotinate + 5-Phospho-alpha-D-ribose 1-diphosphate | cytosol | - | WP_096867568.1 | -
OP4ENH3 | H2O + 2-Oxopent-4-enoate -> 4-Hydroxy-2-oxopentanoate | cytosol | 4.2.1.80 | WP_078058548.1 | -
HOPNTAL3 | 4-Hydroxy-2-oxopentanoate -> Acetaldehyde + Pyruvate | cytosol | 4.1.3.39 | WP_067975584.1 | -
PGM_1: Phosphoglycerate mutase | 3-Phospho-D-glycerate <-> D-Glycerate 2-phosphate | cytosol | 5.4.2.12 | WP_067974094.1 | -
PPGKr | D-Glucose 6-phosphate + H2O -> D-Glucose + Phosphate | cytosol | 3.1.3.9 | WP_067972517.1 | -
SCYSSL_1: SCYSSL | 2 Reduced glutathione + S-Sulfo-L-cysteine <-> L-Cysteine + Oxidized glutathione + H+ + Sulfite | cytosol | - | - | -
Growth: Biomass reaction | 0.000215957 10-Formyltetrahydrofolate + 0.497466 L-Alanine + 0.000215957 S-Adenosyl-L-methionine + 0.286451 L-Arginine + 0.233442 L-Asparagine + 0.233442 L-Aspartate + 52.4155 ATP + 0.00504062 Calcium + 0.00504062 Chloride + 0.000557809 Coenzyme A + 9.68419e-05 Co2+ + 0.129292 CTP + 0.000686609 Cu2+ + 0.0886878 L-Cysteine + 0.0253397 DATP + 0.0261638 DCTP + 0.0261638 DGTP + 0.0253397 DTTP + 0.000215957 Flavin adenine dinucleotide oxidized + 0.00650293 Fe2+ + 0.00756142 Fe3+ + 0.254849 L-Glutamine + 0.254849 L-Glutamate + 0.59329 Glycine + 0.208303 GTP + 47.0666 H2O + 0.0917461 L-Histidine + 0.281354 L-Isoleucine + 0.189029 Potassium + 0.436303 L-Leucine + 0.332324 L-Lysine + 0.148832 L-Methionine + 0.00840103 Magnesium + 0.000215957 5,10-Methylenetetrahydrofolate + 0.000669178 Mn2+ + 9.68419e-05 Menaquinol 8 + 0.00177318 Nicotinamide adenine dinucleotide + 0.000432883 Nicotinamide adenine dinucleotide phosphate + 0.179414 L-Phenylalanine + 0.214074 L-Proline + 0.000215957 Pyridoxal 5'-phosphate + 0.000215957 Riboflavin + 0.208977 L-Serine + 0.004201 Sulfate + 0.000215957 5,6,7,8-Tetrahydrofolate + 0.000215957 Thiamine diphosphate + 0.245675 L-Threonine + 0.0550478 L-Tryptophan + 0.133541 L-Tyrosine + 0.0968419 Undecaprenyl-diphospho-N-acetylmuramoyl-(N-acetylglucosamine)-L-ala-D-glu-meso-2,6-diaminopimeloyl-D-ala-D-ala + 0.139553 UTP + 0.409798 L-Valine + 0.000330231 Zinc -> 52.2462 ADP + 52.2462 H+ + 52.242 Phosphate + 0.749462 Diphosphate | cytosol | - | - | -